One subsystem of AGORA2 Salmonella enterica subsp enterica serovar Bareilly str 06 0784, a genome-scale metabolic model of Salmonella enterica subsp enterica serovar Bareilly str 06 0784, version 2.01: 11 reactions and 11 genes.

reaction | equation | compartment | EC | gene rule | PMID
(S)-3-Hydroxybutanoyl-coa[c] 3-epimerase | (S)-3-hydroxybutanoyl-CoA(4-) <=> (R)-3-hydroxybutanoyl-CoA(4-) | cytosol | 5.1.2.3 | (B386_RS0118400 or B386_RS0117175) or (B386_RS0118400 or B386_RS0117175) | -
(R)-3-Hydroxybutanoate:NAD+ oxidoreductase | (R)-3-hydroxybutyrate + NAD+ <=> Acetoacetate + H+ + NADH | cytosol | 1.1.1.30 | B386_RS0112090 | -
Acetyl-CoA:acetoacetyl-CoA transferase, reversible | Acetoacetyl-CoA + Acetate <=> Acetoacetate + Acetyl-CoA | cytosol | 2.8.3.8 | B386_RS0104950 and B386_RS0104950 | -
acetyl-CoA: 4-hydroxybutanoate CoA transferase | 4-Hydroxybutanoate + Acetyl-CoA <=> 4-Hydroxybutyryl-CoA + Acetate | cytosol | 2.8.3.- | B386_RS0106510 | -
Acetyl-CoA:butyrate-CoA transferase, reversible | Acetate + Butanoyl-CoA <=> Acetyl-CoA + Butyrate | cytosol | 2.8.3.8 | B386_RS0104950 and B386_RS0104950 | -
Glutaconyl-1-CoA carboxy-lyase | Glutaconoyl-CoA <=> crotonoyl-CoA(4-) + CO2 | cytosol | - | WP_001180864.1 | -
acyl-CoA dehydrogenase (butanoyl-CoA) | crotonoyl-CoA(4-) + H+ + NADH <=> Butanoyl-CoA + NAD+ | cytosol | 1.3.8.1 | B386_RS0102710 | -
glutaryl-CoA dehydrogenase | FAD + glutaryl-CoA(5-) + H+ => crotonoyl-CoA(4-) + CO2 + FADH2 | cytosol | 1.3.8.6 | - | -
Hydroxymethylglutaryl-CoA lyase | Hydroxymethylglutaryl-CoA => Acetoacetate + Acetyl-CoA | cytosol | 4.1.3.4 | B386_RS0106520 | -
succinate-semialdehyde dehydrogenase (NAD), reversible | H2O + NAD+ + Succinic semialdehyde <=> 2 H+ + NADH + Succinate | cytosol | 1.2.1.16, 1.2.1.24 | B386_RS0103085 or B386_RS0100680 | -
succinate-semialdehyde dehydrogenase (NADP), reversible | H2O + NADP+ + Succinic semialdehyde <=> 2 H+ + NADPH + Succinate | cytosol | 1.2.1.16 | B386_RS0117715 | -

Subsystem: Butanoate metabolism